suberin monomers biosynthesis in an organism or community that the file does not name
Subsystem of L_lactis_310 (DriesClose/Validation-PaRMMoSaHN), a genome-scale metabolic model of an organism or community that the file does not name. It holds 50 reactions and 2 genes.

1. Butanoate:CoA ligase (AMP-forming) (rxn00873_c0), EC 6.2.1.2, 6.2.1.3
   ATP + CoA + Butyrate -> PPi + H+ + AMP + Butyryl-CoA  (cytosol)
   Genes: MAHDIM_04390

2. S-Adenosyl-L-methionine:caffeoyl-CoA 3-O-methyltransferase (rxn01426_c0), EC 2.1.1.104
   S-Adenosyl-L-methionine + Caffeoyl-CoA <-> H+ + S-Adenosyl-homocysteine + Feruloyl-CoA  (cytosol)
   Genes: MAHDIM_09730

3. S-adenosyl-L-methionine:caffeoyl-CoA 3-O-methyltransferase (rxn04432_c0), EC 2.1.1.104
   S-Adenosyl-L-methionine + 5-Hydroxyferuloyl-CoA <-> 2 H+ + S-Adenosyl-homocysteine + Sinapoyl-CoA  (cytosol)
   Genes: MAHDIM_09730

4. Ferulate:CoA ligase (AMP-forming) (rxn01571_c0), EC 6.2.1.34
   ATP + CoA + Ferulate -> PPi + H+ + AMP + Feruloyl-CoA  (cytosol)

5. FACOAL140(ISO) (rxn05247_c0), EC 6.2.1.2, 6.2.1.3
   ATP + CoA + fa1 -> PPi + AMP + fa1coa  (cytosol)
   Genes: MAHDIM_04390

6. FACOAL150(anteiso) (rxn05248_c0), EC 6.2.1.2, 6.2.1.3
   ATP + CoA + fa4 -> PPi + AMP + fa4coa  (cytosol)
   Genes: MAHDIM_04390

7. FACOAL150(ISO) (rxn05249_c0), EC 6.2.1.2, 6.2.1.3
   ATP + CoA + fa3 -> PPi + AMP + fa3coa  (cytosol)
   Genes: MAHDIM_04390

8. FACOAL160(ISO) (rxn05250_c0), EC 6.2.1.2, 6.2.1.3
   ATP + CoA + fa6 -> PPi + AMP + fa6coa  (cytosol)
   Genes: MAHDIM_04390

9. FACOAL170(anteiso) (rxn05251_c0), EC 6.2.1.2, 6.2.1.3
   ATP + CoA + fa12 -> PPi + AMP + fa12coa  (cytosol)
   Genes: MAHDIM_04390

10. FACOAL170(ISO) (rxn05252_c0), EC 6.2.1.2, 6.2.1.3
   ATP + CoA + fa11 -> PPi + AMP + fa11coa  (cytosol)
   Genes: MAHDIM_04390

11. fatty-acid-CoA ligase (decanoate transport via vectoral Co-A coupling) (rxn08448_c0), EC 6.2.1.2, 6.2.1.3
   ATP [cytosol] + CoA [cytosol] + H+ [extracellular space] + Decanoate [extracellular space] -> PPi [cytosol] + 2 H+ [cytosol] + AMP [cytosol] + Decanoyl-CoA [cytosol]
   Genes: MAHDIM_04390

12. decanoyl-CoA hydrolase (rxn08439_c0), EC 3.1.2.2
   H2O + Decanoyl-CoA -> H+ + CoA + Decanoate  (cytosol)

13. fatty-acid--CoA ligase (decanoate), peroxisomal (rxn09453_c0), EC 6.2.1.2, 6.2.1.3
   ATP + CoA + Decanoate -> PPi + H+ + AMP + Decanoyl-CoA  (cytosol)
   Genes: MAHDIM_04390

14. fatty-acid-CoA ligase (dodecanoate transport via vectoral Co-A coupling) (rxn08449_c0), EC 6.2.1.2, 6.2.1.3
   ATP [cytosol] + CoA [cytosol] + H+ [extracellular space] + ddca [extracellular space] -> PPi [cytosol] + 2 H+ [cytosol] + AMP [cytosol] + Lauroyl-CoA [cytosol]
   Genes: MAHDIM_04390

15. lauroyl-CoA hydrolase (rxn08440_c0), EC 3.1.2.2
   H2O + Lauroyl-CoA -> H+ + CoA + ddca  (cytosol)

16. acyl-coenzyme A ligase (rxn09452_c0), EC 6.2.1.2, 6.2.1.3
   ATP + CoA + ddca -> PPi + H+ + AMP + Lauroyl-CoA  (cytosol)
   Genes: MAHDIM_04390

17. fatty-acid-CoA ligase (tetradecanoate transport via vectoral Co-A coupling) (rxn08450_c0), EC 6.2.1.2, 6.2.1.3
   ATP [cytosol] + CoA [cytosol] + H+ [extracellular space] + Myristic acid [extracellular space] -> PPi [cytosol] + 2 H+ [cytosol] + AMP [cytosol] + Myristoyl-CoA [cytosol]
   Genes: MAHDIM_04390

18. myristoyl-CoA hydrolase (rxn08441_c0), EC 3.1.2.2
   H2O + Myristoyl-CoA -> H+ + CoA + Myristic acid  (cytosol)

19. acyl-coenzyme A ligase (rxn05736_c0), EC 6.2.1.2, 6.2.1.3
   ATP + CoA + Myristic acid -> PPi + H+ + AMP + Myristoyl-CoA  (cytosol)
   Genes: MAHDIM_04390

20. fatty-acid-CoA ligase (tetradecenoate transport via vectoral Co-A coupling) (rxn08451_c0), EC 6.2.1.2, 6.2.1.3
   ATP [cytosol] + CoA [cytosol] + H+ [extracellular space] + tetradecenoate [extracellular space] -> PPi [cytosol] + H+ [cytosol] + AMP [cytosol] + Tetradecenoyl-CoA [cytosol]
   Genes: MAHDIM_04390

21. fatty-acid-CoA ligase (hexadecanoate transport via vectoral Co-A coupling) (rxn08452_c0), EC 6.2.1.2, 6.2.1.3
   ATP [cytosol] + CoA [cytosol] + H+ [extracellular space] + Palmitate [extracellular space] -> PPi [cytosol] + 2 H+ [cytosol] + AMP [cytosol] + Palmitoyl-CoA [cytosol]
   Genes: MAHDIM_04390

22. Palmitoyl-CoA hydrolase (rxn00943_c0), EC 3.1.2.2
   H2O + Palmitoyl-CoA -> H+ + CoA + Palmitate  (cytosol)

23. Palmitate:CoA ligase (AMP-forming) (rxn00947_c0), EC 6.2.1.2, 6.2.1.3
   ATP + CoA + Palmitate -> PPi + H+ + AMP + Palmitoyl-CoA  (cytosol)
   Genes: MAHDIM_04390

24. fatty-acid-CoA ligase (hexadecenoate transport via vectoral Co-A coupling) (rxn08453_c0), EC 6.2.1.2, 6.2.1.3
   ATP [cytosol] + CoA [cytosol] + H+ [extracellular space] + hexadecenoate [extracellular space] -> PPi [cytosol] + H+ [cytosol] + AMP [cytosol] + Hexadecenoyl-CoA [cytosol]
   Genes: MAHDIM_04390

25. fatty-acid-CoA ligase (octadecanoate transport via vectoral Co-A coupling) (rxn08454_c0), EC 6.2.1.2, 6.2.1.3
   ATP [cytosol] + CoA [cytosol] + H+ [extracellular space] + ocdca [extracellular space] -> PPi [cytosol] + 2 H+ [cytosol] + AMP [cytosol] + strcoa [cytosol]
   Genes: MAHDIM_04390

26. Stearoyl-CoA hydrolase (rxn08444_c0), EC 3.1.2.2
   H2O + strcoa -> H+ + CoA + ocdca  (cytosol)

27. acyl-coenzyme A ligase (rxn09449_c0), EC 6.2.1.2, 6.2.1.3
   ATP + CoA + ocdca -> PPi + H+ + AMP + strcoa  (cytosol)
   Genes: MAHDIM_04390

28. fatty-acid-CoA ligase (octadecenoate transport via vectoral Co-A coupling) (rxn08455_c0), EC 6.2.1.2, 6.2.1.3
   ATP [cytosol] + CoA [cytosol] + H+ [extracellular space] + octadecenoate [extracellular space] -> PPi [cytosol] + H+ [cytosol] + AMP [cytosol] + Octadecenoyl-CoA [cytosol]
   Genes: MAHDIM_04390

29. fatty-acid-CoA ligase (hexanoate transport via vectoral Co-A coupling) (rxn08456_c0), EC 6.2.1.2, 6.2.1.3
   ATP [cytosol] + CoA [cytosol] + H+ [extracellular space] + Hexanoate [extracellular space] -> PPi [cytosol] + 2 H+ [cytosol] + AMP [cytosol] + Hexanoyl-CoA [cytosol]
   Genes: MAHDIM_04390

30. fatty-acid-CoA ligase (octanoate transport via vectoral Co-A coupling) (rxn08457_c0), EC 6.2.1.2, 6.2.1.3
   ATP [cytosol] + CoA [cytosol] + H+ [extracellular space] + octanoate [extracellular space] -> PPi [cytosol] + 2 H+ [cytosol] + AMP [cytosol] + Octanoyl-CoA [cytosol]
   Genes: MAHDIM_04390

31. octanoyl-CoA ligase (rxn09444_c0), EC 6.2.1.2, 6.2.1.3
   ATP + CoA + octanoate -> PPi + H+ + AMP + Octanoyl-CoA  (cytosol)
   Genes: MAHDIM_04390

32. fatty-acid--CoA ligase (octadecynoate) (rxn09447_c0), EC 6.2.1.2, 6.2.1.3
   ATP + CoA + octadecynoate -> PPi + AMP + Octadecynoyl-CoA  (cytosol)
   Genes: MAHDIM_04390

33. fatty-acid--CoA ligase (Iso-C16:1) (rxn10019_c0), EC 6.2.1.2, 6.2.1.3
   ATP + CoA + Fatty acid (Iso-C16:1) <-> PPi + H+ + AMP + Iso-C16:1 CoA  (cytosol)
   Genes: MAHDIM_04390

34. fatty-acid--CoA ligase (anteiso-C17:1) (rxn10020_c0), EC 6.2.1.2, 6.2.1.3
   ATP + CoA + Fatty acid (Anteiso-C17:1) <-> PPi + H+ + AMP + Anteiso-C17:1 CoA  (cytosol)
   Genes: MAHDIM_04390

35. fatty-acid--CoA ligase (Iso-C17:1) (rxn10021_c0), EC 6.2.1.2, 6.2.1.3
   ATP + CoA + Fatty acid (Iso-C17:1) <-> PPi + H+ + AMP + Iso-C17:1 CoA  (cytosol)
   Genes: MAHDIM_04390

36. fatty-acid--CoA ligase (Iso-C14:0) (rxn10404_c0), EC 6.2.1.2, 6.2.1.3
   ATP + CoA + fa1 -> PPi + AMP + Iso-C14:0 CoA  (cytosol)
   Genes: MAHDIM_04390

37. fatty-acid--CoA ligase (anteiso-C15:0) (rxn10405_c0), EC 6.2.1.2, 6.2.1.3
   ATP + CoA + fa4 -> PPi + AMP + Anteiso-C15:0 CoA  (cytosol)
   Genes: MAHDIM_04390

38. fatty-acid--CoA ligase (Iso-C15:0) (rxn10406_c0), EC 6.2.1.2, 6.2.1.3
   ATP + CoA + fa3 -> PPi + AMP + Iso-C15:0 CoA  (cytosol)
   Genes: MAHDIM_04390

39. fatty-acid--CoA ligase (Iso-C16:0) (rxn10407_c0), EC 6.2.1.2, 6.2.1.3
   ATP + CoA + fa6 -> PPi + AMP + Iso-C16:0 CoA  (cytosol)
   Genes: MAHDIM_04390

40. fatty-acid--CoA ligase (Iso-C17:0) (rxn10409_c0), EC 6.2.1.2, 6.2.1.3
   ATP + CoA + fa11 -> PPi + AMP + Iso-C17:0 CoA  (cytosol)
   Genes: MAHDIM_04390

41. Icosanoyl-CoA hydrolase (rxn11710_c0), EC 3.1.2.2
   H2O + Icosanoyl-CoA -> 2 H+ + CoA + Arachidic acid  (cytosol)

42. Oleoyl-CoA hydrolase (rxn11711_c0), EC 3.1.2.2
   H2O + Oleoyl-CoA -> H+ + CoA + Oleate  (cytosol)

43. acyl coa transferase (c18:1(c9)) (rxn12282_c0), EC 6.2.1.2, 6.2.1.3
   ATP + CoA + Oleate -> PPi + H+ + AMP + cis-octadec-9-enoyl-coa  (cytosol)
   Genes: MAHDIM_04390

44. Linoleoyl-CoA hydrolase (rxn11712_c0), EC 3.1.2.2
   H2O + Linoleoyl-CoA -> 2 H+ + CoA + Linoleate  (cytosol)

45. rxn11713 (rxn11713_c0), EC 3.1.2.2
   H2O + alpha-Linolenoyl-CoA -> 2 H+ + CoA + Linolenate  (cytosol)

46. rxn11714 (rxn11714_c0), EC 3.1.2.2
   H2O + (5Z,8Z,11Z,14Z,17Z)-Icosapentaenoyl-CoA -> 2 H+ + CoA + Eicosapentaenoic acid  (cytosol)

47. rxn11715 (rxn11715_c0), EC 3.1.2.2
   H2O + (4Z,7Z,10Z,13Z,16Z,19Z)-Docosahexaenoyl-CoA -> 2 H+ + CoA + Docosahexaenoic acid  (cytosol)

48. rxn11716 (rxn11716_c0), EC 3.1.2.2
   H2O + gamma-Linolenoyl-CoA -> 2 H+ + CoA + Gamolenic acid  (cytosol)

49. rxn11717 (rxn11717_c0), EC 3.1.2.2
   H2O + 8,11,14-Icosatrienoyl-CoA -> 2 H+ + CoA + 8,11,14-Icosatrienoate  (cytosol)

50. rxn11718 (rxn11718_c0), EC 3.1.2.2
   H2O + Arachidonyl-CoA -> 2 H+ + CoA + Arachidonate  (cytosol)

Genes: MAHDIM_04390, MAHDIM_09730